One subsystem of iCW773_gpr (tibbdc/ecCGL1), a genome-scale metabolic model of Corynebacterium glutamicum ATCC 13032: 53 reactions and 63 genes.
The model file names no subsystems; reactions are grouped by the subsystem or pathway that their identifiers have in BiGG, VMH, KEGG or MetaCyc, so a group may be only a fragment of its pathway.

1. N-Acetylneuraminate lyase, EC 4.1.3.3
   N-Acetylneuraminate → N-Acetyl-D-mannosamine + Pyruvate  (cytosol)
   Genes: cg2931

2. methylisocitrate lyase, EC 4.1.3.30
   methylisocitrate ⇌ Pyruvate + Succinate  (cytosol)
   Genes: Cgl0695 or Cgl0658

3. adenosine hydrolase, EC 3.2.2.8
   Adenosine + H2O → Adenine + D-Ribose  (cytosol)
   Genes: cg0134 or cg0870 or cg1048

4. ribokinase, EC 2.7.1.15
   ATP + D-Ribose → ADP + H+ + alpha-D-Ribose 5-phosphate  (cytosol)
   Genes: Cgl1366 or Cgl2325

5. alcohol dehydrogenase (glycerol), EC 1.1.1.1
   D-Glyceraldehyde + H+ + NADH ⇌ Glycerol + NAD+  (cytosol)
   Genes: cg0400 or cg1423 or cg2714

6. glycerol kinase, EC 2.7.1.30
   ATP + Glycerol → ADP + Glycerol 3-phosphate + H+  (cytosol)
   Genes: glpK [cg3198]

7. glycerol-3-phosphate dehydrogenase (NADP), EC 1.1.1.94
   Glycerol 3-phosphate + NADP+ ⇌ Dihydroxyacetone phosphate + H+ + NADPH  (cytosol)
   Genes: CGL_RS06570 [cg1492]

8. glycerol-3-phosphatase, EC 3.1.3.2, 3.1.3.21
   Glycerol 3-phosphate + H2O → Glycerol + Phosphate  (cytosol)
   Genes: cg1700

9. Amylomaltase (maltotriose), EC 2.4.1.25
   Maltose + Maltotriose → D-Glucose + Maltotetraose  (cytosol)
   Genes: cg2523

10. D-glucose O-acetyltransferase, EC 2.3.1.79
   Acetyl-CoA + D-Glucose ⇌ acglc-D + CoA  (cytosol)
   Genes: cg0180

11. Amylomaltase (maltotetraose), EC 2.4.1.25
   Maltose + Maltotetraose → D-Glucose + Maltopentaose  (cytosol)
   Genes: cg2523

12. Amylomaltase (maltopentaose), EC 2.4.1.25
   Maltose + Maltopentaose → D-Glucose + Maltohexaose  (cytosol)
   Genes: cg2523

13. Amylomaltase (maltohexaose), EC 2.4.1.25
   Maltose + Maltohexaose → D-Glucose + Maltoheptaose  (cytosol)
   Genes: cg2523

14. N-acetylmannosamine 6-phosphate epimerase, EC 5.1.3.9
   N-Acetyl-D-mannosamine 6-phosphate ⇌ N-Acetyl-D-glucosamine 6-phosphate  (cytosol)
   Genes: CGL_RS13215 [cg2933]

15. N-acetylglucosamine-6-phosphate deacetylase, EC 3.5.1.25
   N-Acetyl-D-glucosamine 6-phosphate + H2O → Acetate + D-Glucosamine 6-phosphate  (cytosol)
   Genes: cg2929

16. glucosamine-6-phosphate deaminase, EC 3.5.99.6
   D-Glucosamine 6-phosphate + H2O → D-Fructose 6-phosphate + Ammonium  (cytosol)
   Genes: nagB [cg2928]

17. D-fructose 6-phosphate phosphatase
   D-Fructose 6-phosphate + H2O → D-Fructose + Phosphate  (cytosol)
   Genes: cg0045 or cg0046 or cg2120

18. hexokinase (D-fructose:ATP), EC 2.7.1.4
   ATP + D-Fructose → ADP + D-Fructose 6-phosphate + H+  (cytosol)

19. mannose-6-phosphate isomerase, EC 5.3.1.8
   D-Mannose 6-phosphate ⇌ D-Fructose 6-phosphate  (cytosol)
   Genes: cg0856

20. mannitol-1-phosphate 5-dehydrogenase, EC 1.1.1.17
   D-Fructose 6-phosphate + H+ + NADH → D-Mannitol 1-phosphate + NAD+  (cytosol)
   Genes: cg0143

21. xylose isomerase, EC 5.3.1.5
   D-Fructose → D-Glucose  (cytosol)
   Genes: cg0212

22. L-arabinose isomerase, EC 5.3.1.4
   L-Arabinose ⇌ rbl-L  (cytosol)
   Genes: cg1160 or cg3334

23. 2,3-dehydroadipyl-CoA hydratase, EC 4.2.1.17
   2,3-dehydroadipyl-CoA + H2O ⇌ (3S)-3-Hydroxyadipyl-CoA  (cytosol)
   Genes: cg1049

24. Dihydroxyacetone phosphotransferase, EC 2.7.1.121
   Dihydroxyacetone + Phosphoenolpyruvate → Dihydroxyacetone phosphate + Pyruvate  (cytosol)
   Genes: cg1724

25. dihydropteridine reductase (NADH), EC 1.5.1.34
   6,7-Dihydropteridine + 3 H+ + NADH → NAD+ + 5,6,7,8-tetrahydropteridine  (cytosol)
   Genes: cg3141 Closed in the default model.

26. deoxyribose-phosphate aldolase, EC 4.1.2.4
   2-Deoxy-D-ribose 5-phosphate → Acetaldehyde + Glyceraldehyde 3-phosphate  (cytosol)
   Genes: deoC [cg0458]

27. aldehyde dehydrogenase (acetaldehyde, NAD), EC 1.2.1.3
   Acetaldehyde + H2O + NAD+ → Acetate + 2 H+ + NADH  (cytosol)
   Genes: cg2953

28. beta-fructofuranosidase, EC 3.2.1.26
   H2O + Sucrose 6-phosphate → D-Fructose + D-Glucose 6-phosphate  (cytosol)
   Genes: cg2927 or cg1267

29. phosphoglucomutase, EC 5.4.2.2
   D-Glucose 1-phosphate ⇌ D-Glucose 6-phosphate  (cytosol)
   Genes: cg2800

30. alpha,alpha-trehalose-phosphate synthase (UDP-forming), EC 2.4.1.15
   D-Glucose 6-phosphate + UDPglucose → H+ + alpha,alpha'-Trehalose 6-phosphate + UDP  (cytosol)
   Genes: cg2907

31. trehalose-phosphatase, EC 3.1.3.12
   H2O + alpha,alpha'-Trehalose 6-phosphate → Phosphate + Trehalose  (cytosol)
   Genes: cg2909

32. fructose-1-phosphate kinase, EC 2.7.1.56
   ATP + D-Fructose 1-phosphate → ADP + D-Fructose 1,6-bisphosphate + H+  (cytosol)
   Genes: cg2119

33. glucarate dehydratase, EC 4.2.1.40
   D-Glucarate → 5-Dehydro-4-deoxy-D-glucarate + H2O  (cytosol)
   Genes: cg0502

34. (S,S)-2,3-butanediol dehydrogenase, EC 1.1.1.6
   Dihydroxyacetone + H+ + NADH → Glycerol + NAD+  (cytosol)
   Genes: cg2958

35. gluconokinase, EC 2.7.1.12
   ATP + D-Gluconate → 6-Phospho-D-gluconate + ADP + H+  (cytosol)
   Genes: cg2732 or cg3336

36. glucuronate isomerase (D-glucuronate), EC 5.3.1.12
   D-Glucuronate ⇌ D-Fructuronate  (cytosol)
   Genes: uxaC [cg2731]

37. hydroxypyruvate isomerase, EC 5.3.1.22
   Hydroxypyruvate ⇌ 2-Hydroxy-3-oxopropanoate  (cytosol)
   Genes: Cgl2109 or Cgl2471

38. Acetyl-CoA:hexanoate-CoA transferase, EC 2.8.3.8
   Acetyl-CoA + Hexanoate (n-C6:0) → Acetate + Hexanoyl-CoA (n-C6:0CoA)  (cytosol)
   Genes: cg2840 and cg2592

39. Lyxose isomerase, EC 5.3.1.-
   L-Lyxose → L-Xylulose  (cytosol)
   Genes: cg2704

40. maltose O-acetyltransferase, EC 2.3.1.79
   Acetyl-CoA + Maltose ⇌ Acetyl-maltose + CoA  (cytosol)
   Genes: cg0180

41. Methylmalonyl-CoA mutase, EC 5.4.99.2
   Succinyl-CoA → (R)-Methylmalonyl-CoA  (cytosol)
   Genes: Cgl1529 or Cgl1530

42. Phosphofructokinase, EC 2.7.1.11
   ATP + D-Tagatose 6-phosphate → ADP + H+ + D-Tagatose 1,6-biphosphate  (cytosol)
   Genes: cg1409

43. Phosphoglycolate phosphatase, EC 3.1.3.18
   2-Phosphoglycolate + H2O → Glycolate + Phosphate  (cytosol)
   Genes: cg2458 or cg1653

44. phosphomannomutase, EC 5.4.2.8
   D-Mannose 1-phosphate ⇌ D-Mannose 6-phosphate  (cytosol)
   Genes: cg0788 or cg0854

45. UDP-N-acetyl-D-glucosamine pyrophosphohydrolase, EC 3.6.1.45
   H2O + UDP-N-acetyl-D-glucosamine → N-Acetyl-D-glucosamine 1-phosphate + 2 H+ + UMP  (cytosol)

46. UDPglucose 4-epimerase, EC 5.1.3.2
   UDPglucose ⇌ UDPgalactose  (cytosol)
   Genes: galE [cg2104]

47. UDPgalactose pyrophosphohydrolase, EC 3.6.1.45
   H2O + UDPgalactose → alpha-D-Galactose 1-phosphate + 2 H+ + UMP  (cytosol)

48. UDPglucose pyrophosphohydrolase, EC 3.6.1.45
   H2O + UDPglucose → D-Glucose 1-phosphate + 2 H+ + UMP  (cytosol)
   Genes: cg0334 or cg3232

49. UDP-D-glucuronate pyrophosphohydrolase, EC 3.6.1.45
   H2O + UDP-D-glucuronate → D-Glucuronate 1-phosphate + 2 H+ + UMP  (cytosol)

50. xylose isomerase, EC 5.3.1.5
   D-Xylose ⇌ D-Xylulose  (cytosol)
   Genes: cg0212

51. xylulokinase, EC 2.7.1.17
   ATP + D-Xylulose → ADP + H+ + D-Xylulose 5-phosphate  (cytosol)
   Genes: cg0147

52. galactokinase, EC 2.7.1.6
   ATP + D-Galactose → ADP + alpha-D-Galactose 1-phosphate + H+  (cytosol)
   Genes: cg2452

53. 2-methylcitrate dehydratase, EC 4.2.1.79
   2-Methylcitrate ⇌ cis-2-Methylaconitate + H2O  (cytosol)
   Genes: cg0759 or prpD [cg0796] or cg2796

Subsystem: Alternate Carbon Metabolism